Propanoate metabolism in Staphylococcus aureus M0364
Subsystem of AGORA2 Staphylococcus aureus M0364, a genome-scale metabolic model of Staphylococcus aureus M0364, version 2.01. It holds 5 reactions and 7 genes.

1. Acetoacetyl Coenzyme A:Acetate Coa-Transferase, EC 6.2.1.16
   Acetoacetate + ATP + Coenzyme A => Acetoacetyl-CoA + AMP + Diphosphate  (cytosol)
   Genes: (SYU_RS06590 or SYU_RS04960 or SYU_RS04690) and unknown gene
   Rhea 16120; KEGG R01357; MetaNetX MNXR95136

2. 2-Oxobutanoate formate lyase, EC 2.3.1.54
   2-Oxobutanoate + Coenzyme A => Formate + Propanoyl-CoA  (cytosol)
   Genes: SYU_RS04920
   MetaNetX MNXR3938

3. Phosphate acetyltransferase, EC 2.3.1.8
   hydrogenphosphate + Propanoyl-CoA => Coenzyme A + Propanoyl phosphate  (cytosol)
   Genes: SYU_RS06655
   MetaNetX MNXR4501

4. Propionate kinase, EC 2.7.2.1
   ADP + Propanoyl phosphate <=> ATP + Propionate  (cytosol)
   Genes: SYU_RS12055
   MetaNetX MNXR4375

5. Acetate Coenzyme A Ligase (ADP-Forming), EC 6.2.1.13
   ATP + Coenzyme A + Propionate => ADP + hydrogenphosphate + Propanoyl-CoA  (cytosol)
   Genes: unknown gene and SYU_RS12165
   MetaNetX MNXR95221

Genes: SYU_RS06590, SYU_RS04960, SYU_RS04690, SYU_RS12165, SYU_RS04920, SYU_RS12055, SYU_RS06655